One subsystem of SRR9205836.asm1 (Gibbons-Lab/2021_microbiome_course_data), a genome-scale metabolic model of an organism or community that the file does not name: 98 reactions and 12 genes.
The model file names no subsystems; reactions are grouped by the subsystem or pathway that their identifiers have in BiGG, VMH, KEGG or MetaCyc, so a group may be only a fragment of its pathway.

1. 2-acyl-glycerophospho-ethanolamine acyltransferase (n-C14:0)
   2-Acyl-sn-glycero-3-phosphoethanolamine (n-C14:0) + ATP + Tetradecanoate (n-C14:0) → AMP + Phosphatidylethanolamine (ditetradecanoyl, n-C14:0) + Diphosphate  (cytosol)
   Genes: k141_41_443

2. 2-acyl-glycerophospho-ethanolamine acyltransferase (n-C16:0), EC 2.3.1.40
   2-Acyl-sn-glycero-3-phosphoethanolamine (n-C16:0) + ATP + Hexadecanoate (n-C16:0) → AMP + Phosphatidylethanolamine (dihexadecanoyl, n-C16:0) + Diphosphate  (cytosol)
   Genes: k141_41_443

3. 2-acyl-glycerophospho-ethanolamine acyltransferase (n-C18:0), EC 2.3.1.40
   2-Acyl-sn-glycero-3-phosphoethanolamine (n-C18:0) + ATP + Octadecanoate (n-C18:0) → AMP + Phosphatidylethanolamine (dioctadecanoyl, n-C18:0) + Diphosphate  (cytosol)
   Genes: k141_41_443

4. 2-acyl-glycerophospho-ethanolamine acyltransferase (n-C18:1)
   2-Acyl-sn-glycero-3-phosphoethanolamine (n-C18:1) + ATP + Octadecenoate (n-C18:1) → AMP + Phosphatidylethanolamine (dioctadec-11-enoyl, n-C18:1) + Diphosphate  (cytosol)
   Genes: k141_41_443

5. 2-acyl-glycerophospho-glycerol acyltransferase (n-C18:1)
   2-Acyl-sn-glycero-3-phosphoglycerol (n-C18:1) + ATP + Octadecenoate (n-C18:1) → AMP + Phosphatidylglycerol (dioctadec-11-enoyl, n-C18:1) + Diphosphate  (cytosol)
   Genes: k141_41_443

6. Acyl-(acyl carrier protein):phosphate acyltransferase (C12:0)
   Dodecanoyl-ACP (n-C12:0ACP) + H+ + Phosphate → Acyl carrier protein + Dodecanoly-phosphate (n-C12:0)  (cytosol)
   Genes: k141_44_56

7. Acylphosphatase (C12:0)
   Dodecanoly-phosphate (n-C12:0) + H2O → Dodecanoate (n-C12:0) + 2 H+ + Phosphate  (cytosol)

8. 2-acyl-glycerophospho-glycerol acyltransferase (n-C12:0)
   2-Acyl-sn-glycero-3-phosphoglycerol (n-C12:0) + ATP + Dodecanoate (n-C12:0) → AMP + Phosphatidylglycerol (didodecanoyl, n-C12:0) + Diphosphate  (cytosol)
   Genes: k141_41_443

9. Acyl-(acyl carrier protein):phosphate acyltransferase (C14:1)
   H+ + Phosphate + Cis-tetradec-7-enoyl-[acyl-carrier protein] (n-C14:1) → Acyl carrier protein + Tetradecanoyl-phosphate (n-C14:1)  (cytosol)
   Genes: k141_44_56

10. Acylphosphatase (C14:1)
   H2O + Tetradecanoyl-phosphate (n-C14:1) → 2 H+ + Phosphate + Tetradecenoate (n-C14:1)  (cytosol)

11. 2-acyl-glycerophospho-ethanolamine acyltransferase (n-C14:1)
   2-Acyl-sn-glycero-3-phosphoethanolamine (n-C14:1) + ATP + Tetradecenoate (n-C14:1) → AMP + Phosphatidylethanolamine (ditetradec-7-enoyl, n-C14:1) + Diphosphate  (cytosol)
   Genes: k141_41_443

12. 2-acyl-glycerophospho-glycerol acyltransferase (n-C14:1)
   2-Acyl-sn-glycero-3-phosphoglycerol (n-C14:1) + ATP + Tetradecenoate (n-C14:1) → AMP + Phosphatidylglycerol (ditetradec-7-enoyl, n-C14:1) + Diphosphate  (cytosol)
   Genes: k141_41_443

13. Acyl-(acyl carrier protein):phosphate acyltransferase (C16:1)
   H+ + Cis-hexadec-9-enoyl-[acyl-carrier protein] (n-C16:1) + Phosphate → Acyl carrier protein + Hexadecanoyl-phosphate (n-C16:1)  (cytosol)
   Genes: k141_44_56

14. Acylphosphatase (C16:1)
   H2O + Hexadecanoyl-phosphate (n-C16:1) → 2 H+ + Hexadecenoate (n-C16:1) + Phosphate  (cytosol)

15. 2-acyl-glycerophospho-ethanolamine acyltransferase (n-C16:1)
   2-Acyl-sn-glycero-3-phosphoethanolamine (n-C16:1) + ATP + Hexadecenoate (n-C16:1) → AMP + Phosphatidylethanolamine (dihexadec-9enoyl, n-C16:1) + Diphosphate  (cytosol)
   Genes: k141_41_443

16. Diacylglycerol kinase (n-C14:0)
   1,2-Diacyl-sn-glycerol (ditetradecanoyl, n-C14:0) + ATP → ADP + H+ + 1,2-ditetradecanoyl-sn-glycerol 3-phosphate  (cytosol)
   Genes: k141_12_75 or k141_41_463

17. CDP-diacylglycerol synthetase (n-C14:0), EC 2.7.7.41
   CTP + H+ + 1,2-ditetradecanoyl-sn-glycerol 3-phosphate → CDP-1,2-ditetradecanoylglycerol + Diphosphate  (cytosol)
   Genes: k141_44_554 or k141_60_137

18. Phosphatidylglycerol synthase (n-C14:0)
   CDP-1,2-ditetradecanoylglycerol + Glycerol 3-phosphate → CMP + H+ + Phosphatidylglycerophosphate (ditetradecanoyl, n-C14:0)  (cytosol)

19. Phosphatidylglycerol phosphate phosphatase (n-C14:0)
   H2O + Phosphatidylglycerophosphate (ditetradecanoyl, n-C14:0) → Phosphatidylglycerol (ditetradecanoyl, n-C14:0) + Phosphate  (cytosol)

20. Diacylglycerol kinase (n-C14:1)
   1,2-Diacyl-sn-glycerol (ditetradec-7-enoyl, n-C14:1) + ATP → ADP + H+ + 1,2-ditetradec-7-enoyl-sn-glycerol 3-phosphate  (cytosol)
   Genes: k141_41_463

21. CDP-diacylglycerol synthetase (n-C14:1), EC 2.7.7.41
   CTP + H+ + 1,2-ditetradec-7-enoyl-sn-glycerol 3-phosphate → CDP-1,2-ditetradec-7-enoylglycerol + Diphosphate  (cytosol)
   Genes: k141_44_554 or k141_60_137

22. Phosphatidylglycerol synthase (n-C14:1)
   CDP-1,2-ditetradec-7-enoylglycerol + Glycerol 3-phosphate → CMP + H+ + Phosphatidylglycerophosphate (ditetradec-7-enoyl, n-C14:1)  (cytosol)

23. Phosphatidylserine syntase (n-C14:1)
   CDP-1,2-ditetradec-7-enoylglycerol + L-Serine → CMP + H+ + Phosphatidylserine (ditetradec-7-enoyl, n-C14:1)  (cytosol)
   Genes: k141_44_493

24. Phosphatidylserine decarboxylase (n-C14:1)
   H+ + Phosphatidylserine (ditetradec-7-enoyl, n-C14:1) → CO2 + Phosphatidylethanolamine (ditetradec-7-enoyl, n-C14:1)  (cytosol)
   Genes: k141_44_494

25. Diacylglycerol kinase (n-C16:0), EC 2.7.1.107
   1,2-Diacyl-sn-glycerol (dihexadecanoyl, n-C16:0) + ATP → ADP + H+ + 1,2-dihexadecanoyl-sn-glycerol 3-phosphate  (cytosol)
   Genes: k141_12_75 or k141_41_463

26. CDP-diacylglycerol synthetase (n-C16:0), EC 2.7.7.41
   CTP + H+ + 1,2-dihexadecanoyl-sn-glycerol 3-phosphate → CDP-1,2-dihexadecanoylglycerol + Diphosphate  (cytosol)
   Genes: k141_44_554 or k141_60_137

27. CLS
   CDP-1,2-dihexadecanoylglycerol + Phosphatidylglycerol (dihexadecanoyl, n-C16:0) ⇌ Cardiolipin (tetrahexadecanoyl, n-C16:0) + CMP + H+  (cytosol)

28. Cardiolipin synthase (n-C16:0)
   2 Phosphatidylglycerol (dihexadecanoyl, n-C16:0) ⇌ Cardiolipin (tetrahexadecanoyl, n-C16:0) + Glycerol  (cytosol)
   Genes: k141_44_529

29. Phosphatidylglycerol synthase (n-C16:0), EC 2.7.8.5
   CDP-1,2-dihexadecanoylglycerol + Glycerol 3-phosphate → CMP + H+ + Phosphatidylglycerophosphate (dihexadecanoyl, n-C16:0)  (cytosol)

30. Phosphatidylglycerol phosphate phosphatase (n-C16:0), EC 3.1.3.27
   H2O + Phosphatidylglycerophosphate (dihexadecanoyl, n-C16:0) → Phosphatidylglycerol (dihexadecanoyl, n-C16:0) + Phosphate  (cytosol)
   Genes: k141_12_75

31. Diacylglycerol kinase (n-C16:1)
   1,2-Diacyl-sn-glycerol (dihexadec-9-enoyl, n-C16:1) + ATP → ADP + H+ + 1,2-dihexadec-9-enoyl-sn-glycerol 3-phosphate  (cytosol)
   Genes: k141_12_75 or k141_41_463

32. CDP-diacylglycerol synthetase (n-C16:1), EC 2.7.7.41
   CTP + H+ + 1,2-dihexadec-9-enoyl-sn-glycerol 3-phosphate → CDP-1,2-dihexadec-9-enoylglycerol + Diphosphate  (cytosol)
   Genes: k141_44_554 or k141_60_137

33. Phosphatidylglycerol synthase (n-C16:1), EC 2.7.8.5
   CDP-1,2-dihexadec-9-enoylglycerol + Glycerol 3-phosphate → CMP + H+ + Phosphatidylglycerophosphate (dihexadec-9-enoyl, n-C16:1)  (cytosol)

34. Phosphatidylglycerol phosphate phosphatase (n-C16:1), EC 3.1.3.27
   H2O + Phosphatidylglycerophosphate (dihexadec-9-enoyl, n-C16:1) → Phosphatidylglycerol (dihexadec-9-enoyl, n-C16:1) + Phosphate  (cytosol)

35. Phosphatidylserine syntase (n-C16:1), EC 2.7.8.8
   CDP-1,2-dihexadec-9-enoylglycerol + L-Serine → CMP + H+ + Phosphatidylserine (dihexadec-9-enoyl, n-C16:1)  (cytosol)
   Genes: k141_44_493

36. Phosphatidylserine decarboxylase (n-C16:1), EC 4.1.1.65
   H+ + Phosphatidylserine (dihexadec-9-enoyl, n-C16:1) → CO2 + Phosphatidylethanolamine (dihexadec-9enoyl, n-C16:1)  (cytosol)
   Genes: k141_44_494

37. Diacylglycerol kinase (n-C18:0)
   1,2-Diacyl-sn-glycerol (dioctadecanoyl, n-C18:0) + ATP → ADP + H+ + 1,2-dioctadecanoyl-sn-glycerol 3-phosphate  (cytosol)
   Genes: k141_12_75 or k141_41_463

38. CDP-diacylglycerol synthetase (n-C18:0), EC 2.7.7.41
   CTP + H+ + 1,2-dioctadecanoyl-sn-glycerol 3-phosphate → CDP-1,2-dioctadecanoylglycerol + Diphosphate  (cytosol)
   Genes: k141_44_554 or k141_60_137

39. Phosphatidylglycerol synthase (n-C18:0), EC 2.7.8.5
   CDP-1,2-dioctadecanoylglycerol + Glycerol 3-phosphate → CMP + H+ + Phosphatidylglycerophosphate (dioctadecanoyl, n-C18:0)  (cytosol)

40. Phosphatidylglycerol phosphate phosphatase (n-C18:0), EC 3.1.3.27
   H2O + Phosphatidylglycerophosphate (dioctadecanoyl, n-C18:0) → Phosphatidylglycerol (dioctadecanoyl, n-C18:0) + Phosphate  (cytosol)

41. Diacylglycerol kinase (n-C18:1)
   1,2-Diacyl-sn-glycerol (dioctadec-11-enoyl, n-C18:1) + ATP → ADP + H+ + 1,2-dioctadec-11-enoyl-sn-glycerol 3-phosphate  (cytosol)
   Genes: k141_12_75 or k141_41_463

42. CDP-diacylglycerol synthetase (n-C18:1), EC 2.7.7.41
   CTP + H+ + 1,2-dioctadec-11-enoyl-sn-glycerol 3-phosphate → CDP-1,2-dioctadec-11-enoylglycerol + Diphosphate  (cytosol)
   Genes: k141_44_554 or k141_60_137

43. Phosphatidylglycerol synthase (n-C18:1), EC 2.7.8.5
   CDP-1,2-dioctadec-11-enoylglycerol + Glycerol 3-phosphate → CMP + H+ + Phosphatidylglycerophosphate (dioctadec-11-enoyl, n-C18:1)  (cytosol)

44. Glycerol 3 phosphate dehydrogenase  NAD, EC 1.1.1.8, 1.1.1.94
   Dihydroxyacetone phosphate + H+ + NADH ⇌ Glycerol 3-phosphate + NAD+  (cytosol)
   Genes: k141_60_342

45. Glycerol-3-phosphate acyltransferase (C12:0), EC 2.3.1.15
   Dodecanoyl-ACP (n-C12:0ACP) + Glycerol 3-phosphate → 1-dodecanoyl-sn-glycerol 3-phosphate + Acyl carrier protein  (cytosol)
   Genes: k141_44_56

46. 1-tetradecanoyl-sn-glycerol 3-phosphate O-acyltransferase (n-C12:0), EC 2.3.1.51
   1-dodecanoyl-sn-glycerol 3-phosphate + Dodecanoyl-ACP (n-C12:0ACP) → Acyl carrier protein + 1,2-didodecanoyl-sn-glycerol 3-phosphate  (cytosol)
   Genes: k141_18_220

47. CDP-diacylglycerol synthetase (n-C12:0), EC 2.7.7.41
   CTP + H+ + 1,2-didodecanoyl-sn-glycerol 3-phosphate → CDP-1,2-didodecanoylglycerol + Diphosphate  (cytosol)
   Genes: k141_44_554 or k141_60_137

48. Phosphatidylglycerol synthase (n-C12:0), EC 2.7.8.5
   CDP-1,2-didodecanoylglycerol + Glycerol 3-phosphate → CMP + H+ + Phosphatidylglycerophosphate (didodecanoyl, n-C12:0)  (cytosol)

49. Phosphatidylserine syntase (n-C12:0), EC 2.7.8.8
   CDP-1,2-didodecanoylglycerol + L-Serine → CMP + H+ + Phosphatidylserine (didodecanoyl, n-C12:0)  (cytosol)
   Genes: k141_44_493

50. Phosphatidylserine decarboxylase (n-C12:0), EC 4.1.1.65
   H+ + Phosphatidylserine (didodecanoyl, n-C12:0) → CO2 + Phosphatidylethanolamine (didodecanoyl, n-C12:0)  (cytosol)
   Genes: k141_44_494

51. Glycerol-3-phosphate acyltransferase (C14:1), EC 2.3.1.15
   Glycerol 3-phosphate + Cis-tetradec-7-enoyl-[acyl-carrier protein] (n-C14:1) → 1-tetradec-7-enoyl-sn-glycerol 3-phosphate + Acyl carrier protein  (cytosol)
   Genes: k141_44_56

52. 1-tetradec-7-enoyl-sn-glycerol 3-phosphate O-acyltransferase (n-C14:1), EC 2.3.1.51
   1-tetradec-7-enoyl-sn-glycerol 3-phosphate + Cis-tetradec-7-enoyl-[acyl-carrier protein] (n-C14:1) → Acyl carrier protein + 1,2-ditetradec-7-enoyl-sn-glycerol 3-phosphate  (cytosol)
   Genes: k141_18_220

53. Glycerol-3-phosphate acyltransferase (C16:1), EC 2.3.1.15
   Glycerol 3-phosphate + Cis-hexadec-9-enoyl-[acyl-carrier protein] (n-C16:1) → 1-hexadec-9-enoyl-sn-glycerol 3-phosphate + Acyl carrier protein  (cytosol)
   Genes: k141_44_56

54. 1-hexadec-7-enoyl-sn-glycerol 3-phosphate O-acyltransferase (n-C16:1), EC 2.3.1.51
   1-hexadec-9-enoyl-sn-glycerol 3-phosphate + Cis-hexadec-9-enoyl-[acyl-carrier protein] (n-C16:1) → Acyl carrier protein + 1,2-dihexadec-9-enoyl-sn-glycerol 3-phosphate  (cytosol)
   Genes: k141_18_220

55. Lysophospholipase L2 (2-acylglycerophosphoethanolamine, n-C14:1)
   2-Acyl-sn-glycero-3-phosphoethanolamine (n-C14:1) + H2O → Sn-Glycero-3-phosphoethanolamine + H+ + Tetradecenoate (n-C14:1)  (cytosol)

56. Glycerophosphodiester phosphodiesterase (Glycerophosphoethanolamine), EC 3.1.4.2, 3.1.4.46
   Sn-Glycero-3-phosphoethanolamine + H2O → Ethanolamine + Glycerol 3-phosphate + H+  (cytosol)

57. Lysophospholipase L2 (2-acylglycerophosphoethanolamine, n-C16:1)
   2-Acyl-sn-glycero-3-phosphoethanolamine (n-C16:1) + H2O → Sn-Glycero-3-phosphoethanolamine + H+ + Hexadecenoate (n-C16:1)  (cytosol)

58. Phosphatidylglycerol phosphate phosphatase (periplasm, n-C14:0), EC 3.1.3.27
   H2O + Phosphatidylglycerophosphate (didodecanoyl, n-C12:0) → Phosphatidylglycerol (didodecanoyl, n-C12:0) + Phosphate  (periplasm)

59. Cardiolipin synthase (periplasmic, n-C12:0)
   2 Phosphatidylglycerol (didodecanoyl, n-C12:0) ⇌ Cardiolipin (tetradodecanoyl, n-C12:0) + Glycerol  (periplasm)
   Genes: k141_44_529 or k141_60_267

60. Cardiolipin hydrolase (periplasm, n-C12:0)
   Cardiolipin (tetradodecanoyl, n-C12:0) + H2O → H+ + 1,2-didodecanoyl-sn-glycerol 3-phosphate + Phosphatidylglycerol (didodecanoyl, n-C12:0)  (periplasm)

61. Phospholipase A2 (phosphatidate, n-C12:0) (periplasm), EC 3.1.1.4
   H2O + 1,2-didodecanoyl-sn-glycerol 3-phosphate → 1-dodecanoyl-sn-glycerol 3-phosphate + Dodecanoate (n-C12:0) + H+  (periplasm)

62. Lysophospholipase L1 (2-acylglycerophosphotidate, n-C12:0) (periplasm), EC 3.1.1.5
   1-dodecanoyl-sn-glycerol 3-phosphate + H2O → Dodecanoate (n-C12:0) + Glycerol 3-phosphate + H+  (periplasm)

63. Phospholipase A1 (phosphatidylglycerol, n-C12:0) (periplasm)
   H2O + Phosphatidylglycerol (didodecanoyl, n-C12:0) → 2-Acyl-sn-glycero-3-phosphoglycerol (n-C12:0) + Dodecanoate (n-C12:0) + H+  (periplasm)

64. Cardiolipin synthase (periplasmic, n-C14:0)
   2 Phosphatidylglycerol (ditetradecanoyl, n-C14:0) ⇌ Cardiolipin (tetratetradecanoyl, n-C14:0) + Glycerol  (periplasm)
   Genes: k141_44_529 or k141_60_267

65. Cardiolipin hydrolase (periplasm, n-C14:0)
   Cardiolipin (tetratetradecanoyl, n-C14:0) + H2O → H+ + 1,2-ditetradecanoyl-sn-glycerol 3-phosphate + Phosphatidylglycerol (ditetradecanoyl, n-C14:0)  (periplasm)

66. Phosphatidate phosphatase (periplasmic, n-C14:0)
   H2O + 1,2-ditetradecanoyl-sn-glycerol 3-phosphate → 1,2-Diacyl-sn-glycerol (ditetradecanoyl, n-C14:0) + Phosphate  (periplasm)

67. Cardiolipin synthase (periplasmic, n-C14:1)
   2 Phosphatidylglycerol (ditetradec-7-enoyl, n-C14:1) ⇌ Cardiolipin (tetratetradec-7-enoyl, n-C14:1) + Glycerol  (periplasm)
   Genes: k141_44_529 or k141_60_267

68. Cardiolipin hydrolase (periplasm, n-C14:1)
   Cardiolipin (tetratetradec-7-enoyl, n-C14:1) + H2O → H+ + 1,2-ditetradec-7-enoyl-sn-glycerol 3-phosphate + Phosphatidylglycerol (ditetradec-7-enoyl, n-C14:1)  (periplasm)

69. Phosphatidate phosphatase (periplasmic, n-C14:1)
   H2O + 1,2-ditetradec-7-enoyl-sn-glycerol 3-phosphate → 1,2-Diacyl-sn-glycerol (ditetradec-7-enoyl, n-C14:1) + Phosphate  (periplasm)

70. Phospholipase A1 (phosphatidylglycerol, n-C14:1) (periplasm)
   H2O + Phosphatidylglycerol (ditetradec-7-enoyl, n-C14:1) → 2-Acyl-sn-glycero-3-phosphoglycerol (n-C14:1) + H+ + Tetradecenoate (n-C14:1)  (periplasm)

71. Cardiolipin synthase (periplasmic, n-C16:0)
   2 Phosphatidylglycerol (dihexadecanoyl, n-C16:0) ⇌ Cardiolipin (tetrahexadecanoyl, n-C16:0) + Glycerol  (periplasm)
   Genes: k141_44_529 or k141_60_267

72. Cardiolipin hydrolase (periplasm, n-C16:0)
   Cardiolipin (tetrahexadecanoyl, n-C16:0) + H2O → H+ + 1,2-dihexadecanoyl-sn-glycerol 3-phosphate + Phosphatidylglycerol (dihexadecanoyl, n-C16:0)  (periplasm)

73. Phosphatidate phosphatase (periplasmic, n-C16:0), EC 3.1.3.4
   H2O + 1,2-dihexadecanoyl-sn-glycerol 3-phosphate → 1,2-Diacyl-sn-glycerol (dihexadecanoyl, n-C16:0) + Phosphate  (periplasm)

74. Cardiolipin synthase (periplasmic, n-C16:1)
   2 Phosphatidylglycerol (dihexadec-9-enoyl, n-C16:1) ⇌ Cardiolipin (tetrahexadec-9-enoyl, n-C16:1) + Glycerol  (periplasm)
   Genes: k141_44_529 or k141_60_267

75. Cardiolipin hydrolase (periplasm, n-C16:1)
   Cardiolipin (tetrahexadec-9-enoyl, n-C16:1) + H2O → H+ + 1,2-dihexadec-9-enoyl-sn-glycerol 3-phosphate + Phosphatidylglycerol (dihexadec-9-enoyl, n-C16:1)  (periplasm)

76. Phosphatidate phosphatase (periplasmic, n-C16:1)
   H2O + 1,2-dihexadec-9-enoyl-sn-glycerol 3-phosphate → 1,2-Diacyl-sn-glycerol (dihexadec-9-enoyl, n-C16:1) + Phosphate  (periplasm)

77. Cardiolipin synthase (periplasmic, n-C18:0)
   2 Phosphatidylglycerol (dioctadecanoyl, n-C18:0) ⇌ Cardiolipin (tetraoctadecanoyl, n-C18:0) + Glycerol  (periplasm)
   Genes: k141_44_529 or k141_60_267

78. Cardiolipin hydrolase (periplasm, n-C18:0)
   Cardiolipin (tetraoctadecanoyl, n-C18:0) + H2O → H+ + 1,2-dioctadecanoyl-sn-glycerol 3-phosphate + Phosphatidylglycerol (dioctadecanoyl, n-C18:0)  (periplasm)

79. Phosphatidate phosphatase (periplasmic, n-C18:0)
   H2O + 1,2-dioctadecanoyl-sn-glycerol 3-phosphate → 1,2-Diacyl-sn-glycerol (dioctadecanoyl, n-C18:0) + Phosphate  (periplasm)

80. Cardiolipin synthase (periplasmic, n-C18:1)
   2 Phosphatidylglycerol (dioctadec-11-enoyl, n-C18:1) ⇌ Cardiolipin (tetraoctadec-11-enoyl, n-C18:1) + Glycerol  (periplasm)
   Genes: k141_44_529 or k141_60_267

81. Cardiolipin hydrolase (periplasm, n-C18:1)
   Cardiolipin (tetraoctadec-11-enoyl, n-C18:1) + H2O → H+ + 1,2-dioctadec-11-enoyl-sn-glycerol 3-phosphate + Phosphatidylglycerol (dioctadec-11-enoyl, n-C18:1)  (periplasm)

82. Phosphatidate phosphatase (periplasmic, n-C18:1)
   H2O + 1,2-dioctadec-11-enoyl-sn-glycerol 3-phosphate → 1,2-Diacyl-sn-glycerol (dioctadec-11-enoyl, n-C18:1) + Phosphate  (periplasm)

83. Phospholipase A1 (phosphatidylglycerol, n-C18:1) (periplasm)
   H2O + Phosphatidylglycerol (dioctadec-11-enoyl, n-C18:1) → 2-Acyl-sn-glycero-3-phosphoglycerol (n-C18:1) + H+ + Octadecenoate (n-C18:1)  (periplasm)

84. Phosphatidylglycerol phosphate phosphatase (periplasm, n-C14:0)
   H2O + Phosphatidylglycerophosphate (ditetradecanoyl, n-C14:0) → Phosphatidylglycerol (ditetradecanoyl, n-C14:0) + Phosphate  (periplasm)

85. Phosphatidylglycerol phosphate phosphatase (periplasm, n-C14:1)
   H2O + Phosphatidylglycerophosphate (ditetradec-7-enoyl, n-C14:1) → Phosphatidylglycerol (ditetradec-7-enoyl, n-C14:1) + Phosphate  (periplasm)

86. Phosphatidylglycerol phosphate phosphatase (periplasm, n-C16:0), EC 3.1.3.27
   H2O + Phosphatidylglycerophosphate (dihexadecanoyl, n-C16:0) → Phosphatidylglycerol (dihexadecanoyl, n-C16:0) + Phosphate  (periplasm)

87. Phosphatidylglycerol phosphate phosphatase (periplasm, n-C16:1), EC 3.1.3.27
   H2O + Phosphatidylglycerophosphate (dihexadec-9-enoyl, n-C16:1) → Phosphatidylglycerol (dihexadec-9-enoyl, n-C16:1) + Phosphate  (periplasm)

88. Phosphatidylglycerol phosphate phosphatase (periplasm, n-C18:0), EC 3.1.3.27
   H2O + Phosphatidylglycerophosphate (dioctadecanoyl, n-C18:0) → Phosphatidylglycerol (dioctadecanoyl, n-C18:0) + Phosphate  (periplasm)

89. Phosphatidylglycerol phosphate phosphatase (periplasm, n-C18:1), EC 3.1.3.27
   H2O + Phosphatidylglycerophosphate (dioctadec-11-enoyl, n-C18:1) → Phosphatidylglycerol (dioctadec-11-enoyl, n-C18:1) + Phosphate  (periplasm)

90. Phospholipase A1 (phosphatidylethanolamine, n-C14:0) (periplasm)
   H2O + Phosphatidylethanolamine (ditetradecanoyl, n-C14:0) → 2-Acyl-sn-glycero-3-phosphoethanolamine (n-C14:0) + H+ + Tetradecanoate (n-C14:0)  (periplasm)

91. Phospholipase A1 (phosphatidylethanolamine, n-C14:1) (periplasm)
   H2O + Phosphatidylethanolamine (ditetradec-7-enoyl, n-C14:1) → 2-Acyl-sn-glycero-3-phosphoethanolamine (n-C14:1) + H+ + Tetradecenoate (n-C14:1)  (periplasm)

92. Phospholipase A1 (phosphatidylethanolamine, n-C16:0) (periplasm), EC 3.1.1.32
   H2O + Phosphatidylethanolamine (dihexadecanoyl, n-C16:0) → 2-Acyl-sn-glycero-3-phosphoethanolamine (n-C16:0) + H+ + Hexadecanoate (n-C16:0)  (periplasm)

93. Phospholipase A1 (phosphatidylethanolamine, n-C16:1) (periplasm)
   H2O + Phosphatidylethanolamine (dihexadec-9enoyl, n-C16:1) → 2-Acyl-sn-glycero-3-phosphoethanolamine (n-C16:1) + H+ + Hexadecenoate (n-C16:1)  (periplasm)

94. Phospholipase A1 (phosphatidylethanolamine, n-C18:0) (periplasm), EC 3.1.1.32
   H2O + Phosphatidylethanolamine (dioctadecanoyl, n-C18:0) → 2-Acyl-sn-glycero-3-phosphoethanolamine (n-C18:0) + H+ + Octadecanoate (n-C18:0)  (periplasm)

95. Phospholipase A1 (phosphatidylethanolamine, n-C18:1) (periplasm)
   H2O + Phosphatidylethanolamine (dioctadec-11-enoyl, n-C18:1) → 2-Acyl-sn-glycero-3-phosphoethanolamine (n-C18:1) + H+ + Octadecenoate (n-C18:1)  (periplasm)

96. Phospholipase A2 (phosphatidylethanolamine, n-C12:0) (periplasm)
   H2O + Phosphatidylethanolamine (didodecanoyl, n-C12:0) → 1-Acyl-sn-glycero-3-phosphoethanolamine (n-C12:0) + Dodecanoate (n-C12:0) + H+  (periplasm)

97. Lysophospholipase L1 (2-acylglycerophosphoethanolamine, n-C12:0) (periplasm)
   1-Acyl-sn-glycero-3-phosphoethanolamine (n-C12:0) + H2O → Dodecanoate (n-C12:0) + Sn-Glycero-3-phosphoethanolamine + H+  (periplasm)

98. Glycerophosphodiester phosphodiesterase (Glycerophosphoethanolamine), EC 3.1.4.2, 3.1.4.46
   Sn-Glycero-3-phosphoethanolamine + H2O → Ethanolamine + Glycerol 3-phosphate + H+  (periplasm)

Subsystem: Glycerophospholipid metabolism